Carotenoid biosynthesis - Pseudomonas chlororaphis subsp. aurantiaca
KEGG pathway pcp00906
Organism: Pseudomonas chlororaphis subsp. aurantiaca (Prokaryotes > Bacteria > other Gammaproteobacteria > Pseudomonas)
Genes are placed on KEGG's reference pathway by orthology. The organism may not use every step.
Class: Metabolism > Metabolism of terpenoids and polyketides

Zeaxanthin biosynthesis, lycopene => beta-carotene => zeaxanthin (module M01045, partly present)
Step 1: Lycopene => gamma-Carotene. Reaction R05341. No gene is listed for this step.
Step 2: gamma-Carotene => beta-Carotene. Reaction R03824. No gene is listed for this step.
Step 3: beta-Carotene => beta-Cryptoxanthin. beta-Carotene + 2 Reduced ferredoxin + H+ + Oxygen <=> beta-Cryptoxanthin + 2 Oxidized ferredoxin + H2O (R07558, EC 1.14.13.-). Catalysed by beta-carotene hydroxylase: JM49_06255.
Step 4: beta-Cryptoxanthin => Zeaxanthin. beta-Cryptoxanthin + 2 Reduced ferredoxin + H+ + Oxygen <=> Zeaxanthin + 2 Oxidized ferredoxin + H2O (R07559, EC 1.14.13.-). Catalysed by beta-carotene hydroxylase: JM49_06255.

Further reactions
(2'S)-Deoxymyxol 2'-alpha-L-fucoside <=> (3R,2'S)-Myxol 2'-alpha-L-fucoside (R07556, EC 1.14.13.-). Catalysed by beta-carotene hydroxylase: JM49_06255.
(2'S)-Deoxymyxol 2'-(2,4-di-O-methyl-alpha-L-fucoside) <=> (3R,2'S)-Myxol 2'-(2,4-di-O-methyl-alpha-L-fucoside) (R07554, EC 1.14.13.-). Catalysed by beta-carotene hydroxylase: JM49_06255.
Echinenone => 3'-Hydroxyechinenone. Echinenone + 2 Reduced ferredoxin + H+ + Oxygen <=> 3'-Hydroxyechinenone + 2 Oxidized ferredoxin + H2O (R07561, EC 1.14.13.-). Catalysed by beta-carotene hydroxylase: JM49_06255.
